Inorganic Ion Transport and Metabolism in Bifidobacterium dentium JCM 1195 = DSM 20436
Subsystem of KBase model GCF_001042595.1, a genome-scale metabolic model of Bifidobacterium dentium JCM 1195 = DSM 20436. It holds 8 reactions and 11 genes.
The model file names no subsystems; reactions are grouped by the subsystem or pathway that their identifiers have in BiGG, VMH, KEGG or MetaCyc, so a group may be only a fragment of its pathway.

- H2O [cytosol] + ATP [cytosol] + Cd2+ [cytosol] => ADP [cytosol] + Phosphate [cytosol] + H+ [cytosol] + Cd2+ [extracellular space]. Cadmium-translocating P-type ATPase (EC 3.6.3.3, 3.6.3.46, 3.A.3.-.-), encoded by BBDE_RS09525 and BBDE_RS08465.
- H2O [cytosol] + ATP [cytosol] + Phosphate [extracellular space] <=> ADP [cytosol] + 2 Phosphate [cytosol] + H+ [cytosol]. phosphate-transporting ATPase (EC 3.6.3.27, 3.A.1.7.-, 7.3.2.1), encoded by BBDE_RS10715 and pstA [BBDE_RS01885] and pstS [BBDE_RS01875] and pstB [BBDE_RS01890].
- H2O [cytosol] + ATP [cytosol] + Zn2+ [extracellular space] => ADP [cytosol] + Phosphate [cytosol] + Zn2+ [cytosol] + H+ [cytosol]. zinc transport via ABC system (EC 3.A.1.15.-, 7.2.2.s), encoded by BBDE_RS01895 and BBDE_RS04345 and BBDE_RS04350 and BBDE_RS04355.
- H2O [cytosol] + ATP [cytosol] + Sulfate [extracellular space] => ADP [cytosol] + Phosphate [cytosol] + Sulfate [cytosol] + H+ [cytosol]. sulfate-transporting ATPase (EC 3.6.3.25), encoded by BBDE_RS01390.
- Sulfate + H+ => 2 O2 + H2S in the cytosol. Hydrogen sulfide oxidation, no gene assigned.
- H2O [cytosol] + ATP [cytosol] + fe3 [extracellular space] => ADP [cytosol] + Phosphate [cytosol] + H+ [cytosol] + fe3 [cytosol]. ATP phosphohydrolase (ferric-ion-transporting) (EC 3.6.3.30, 7.2.2.e), no gene assigned.
- H2O [cytosol] + ATP [cytosol] + Hg2+ [cytosol] => ADP [cytosol] + Phosphate [cytosol] + H+ [cytosol] + Hg2+ [extracellular space]. Mercury (Hg+2) ABC transporter, encoded by BBDE_RS09525 and BBDE_RS08465.
- H2O [cytosol] + ATP [cytosol] + H2S2O3 [extracellular space] => ADP [cytosol] + Phosphate [cytosol] + H+ [cytosol] + H2S2O3 [cytosol]. thiosulfate transport via ABC system (EC 3.6.3.25, 7.3.2.d), encoded by BBDE_RS01390.